EMBL GEMs Helicobacter hepaticus ATCC 51449: Vitamins and Cofactor Biosynthesis
Organism: Helicobacter hepaticus ATCC 51449
9 reactions and 6 genes.
The model file names no subsystems; reactions are grouped by the subsystem or pathway that their identifiers have in BiGG, VMH, KEGG or MetaCyc, so a group may be only a fragment of its pathway.

reaction | equation | compartment | EC | gene rule | PMID
ACPS: Acyl Carrier Protein Synthase | CoA + H2O => 2 H+ + Pantetheine 4'-phosphate + Adenosine 3',5'-bisphosphate | cytosol | 3.6.1.- | WP_011116395.1 | -
FUTS: Futalosine synthase | Chorismate + H+ + IMP + Phosphoenolpyruvate => CO2 + 2 Phosphate + Pyruvate + Futalosine | cytosol | - | - | -
FUTH: Futalosine hydrolase | H2O + Futalosine => Hypoxanthine + De-hypoxanthine futalosine | cytosol | 3.2.2.26 | - | -
DHXFUTC: Dehypoxanthinylfutalosine cyclase | 2 S-Adenosyl-L-methionine + 2 Flavodoxin reduced + De-hypoxanthine futalosine => 2 5'-Deoxyadenosine + 2 Flavodoxin semi oxidized + 2 L-Methionine + Cyclic de-hypoxanthine futalosine | cytosol | - | WP_011115831.1 or WP_011115861.1 | -
DHNAS: 1,4-dihydroxy-6-naphthoate synthase | Cyclic de-hypoxanthine futalosine => 1,4-Dihydroxy-2-naphthoate + D-Glyceraldehyde | cytosol | - | WP_011115476.1 | -
HMPK2: Hydroxymethylpyrimidine kinase (CTP) | 4-Amino-5-hydroxymethyl-2-methylpyrimidine + CTP => 4-Amino-2-methyl-5-phosphomethylpyrimidine + CDP + H+ | cytosol | - | WP_011116667.1 | -
HMPK3: Hydroxymethylpyrimidine kinase (UTP) | 4-Amino-5-hydroxymethyl-2-methylpyrimidine + UTP => 4-Amino-2-methyl-5-phosphomethylpyrimidine + H+ + UDP | cytosol | - | WP_011116667.1 | -
HMPK4: Hydroxymethylpyrimidine kinase (GTP) | 4-Amino-5-hydroxymethyl-2-methylpyrimidine + GTP => 4-Amino-2-methyl-5-phosphomethylpyrimidine + GDP + H+ | cytosol | - | WP_011116667.1 | -
PPNCL: Phosphopantothenate-cysteine ligase | D-4'-Phosphopantothenate + CTP + L-Cysteine => N-((R)-4-Phosphopantothenoyl)-L-cysteine + CDP + H+ + Phosphate | cytosol | 6.3.2.5 | WP_011116175.1 | -